One subsystem of SRR9275276.asm1 (Gibbons-Lab/2021_microbiome_course_data), a genome-scale metabolic model of an organism or community that the file does not name: 7 reactions and 4 genes.
The model file names no subsystems; reactions are grouped by the subsystem or pathway that their identifiers have in BiGG, VMH, KEGG or MetaCyc, so a group may be only a fragment of its pathway.

1. Deamino-NAD+ nucleotidohydrolase, EC 3.6.1.22, 3.6.1.9
   Deamino-NAD+ + H2O → AMP + 2 H+ + Nicotinate D-ribonucleotide  (cytosol)
   Genes: k141_58_33

2. 5'-nucleotidase, EC 3.1.3.-, 3.1.3.5
   H2O + Nicotinate D-ribonucleotide → Nicotinate D-ribonucleoside + Phosphate  (cytosol)
   Genes: k141_56_26

3. Nicotinate-mononucleotide adenylyltransferase, EC 6.3.5.1
   ATP + Deamino-NAD+ + L-Glutamine + H2O → AMP + L-Glutamate + H+ + Nicotinamide adenine dinucleotide + Diphosphate  (cytosol)
   Genes: k141_89_36

4. Nicotinamide ribonucleotide phosphohydrolase, EC 3.1.3.-, 3.1.3.5
   H2O + NMN → Phosphate + N Ribosylnicotinamide  (cytosol)
   Genes: k141_56_26

5. Purine nucleoside phosphorylase, EC 2.4.2.1
   Phosphate + N Ribosylnicotinamide ⇌ H+ + Nicotinamide + Alpha-D-Ribose 1-phosphate  (cytosol)
   Genes: k141_56_276

6. NMN synthetase, EC 2.4.2.12
   H+ + Nicotinamide + 5-Phospho-alpha-D-ribose 1-diphosphate → NMN + Diphosphate  (cytosol)

7. Nucleotide phosphatase, EC 2.4.2.1
   H+ + Nicotinate + Alpha-D-Ribose 1-phosphate → Nicotinate D-ribonucleoside + Phosphate  (cytosol)
   Genes: k141_56_276

Genes: k141_58_33, k141_89_36, k141_56_26, k141_56_276

Subsystem: NAD Metabolism